A KEGG organism pathway
Organism: Phoenix dactylifera (date palm) (Eukaryotes > Plants > Monocots > Palm family) (part 9 of 14)
Genes are placed on KEGG's reference pathway by orthology. The organism may not use every step.

[Further reactions]
- Hexadecenoyl-[acyl-carrier protein] <=> (9Z)-Hexadecenoic acid. Hexadecenoyl-[acyl-carrier protein] + H2O <=> Acyl-carrier protein + (9Z)-Hexadecenoic acid (R08162, EC 3.1.2.14). Catalysed by fatty acyl-ACP thioesterase A: 103710583, 103716139.
- Malonyl-CoA <=> Very-long-chain 3-oxoacyl-CoA. Very-long-chain acyl-CoA + Malonyl-CoA <=> Very-long-chain 3-oxoacyl-CoA + CO2 + CoA (R10825, EC 2.3.1.199). Catalysed by 3-ketoacyl-CoA synthase: 103695600, 103702285, 103704043, 103708803, 103711618, 103711829, 103711887, 103712420, 103714812, 103715020, 103715044, 103715049, 103715343, 103716261, 103716280, 103720565, 103720594, 103722923, 103723653, 113463478, 120109936.
- Acetoacetyl-CoA <=> (S)-3-Hydroxybutanoyl-CoA. (S)-3-Hydroxybutanoyl-CoA + NADP+ <=> Acetoacetyl-CoA + NADPH + H+ (R01976, EC 1.1.1.157). Catalysed by 3-hydroxybutyryl-CoA dehydrogenase: 103721940.
- beta-Sitosterol <=> Stigmasterol. beta-Sitosterol + NADPH + H+ + Oxygen <=> Stigmasterol + NADP+ + 2 H2O (R07489, EC 1.14.19.41). Catalysed by sterol 22-desaturase: 103702545, 103703021.
- Episterol <=> 5,7,24(28)-Ergostatrienol. Episterol + 2 Ferrocytochrome b5 + Oxygen + 2 H+ <=> 5,7,24(28)-Ergostatrienol + 2 Ferricytochrome b5 + 2 H2O (R07505). Catalysed by Delta7-sterol 5-desaturase: 103718827, 103723275.
- 24-Methylenecholesterol <=> 24-epi-Campesterol. 24-Methylenecholesterol + NADPH + H+ <=> 24-epi-Campesterol + NADP+ (R11096, EC 1.3.1.-). Catalysed by Delta24-sterol reductase: 103696177, 103698781, 103712977, 103717097, 120105812.
- 24-epi-Campesterol <=> Brassicasterol. 24-epi-Campesterol + NADPH + H+ + Oxygen <=> Brassicasterol + NADP+ + 2 H2O (R11097, EC 1.14.19.41). Catalysed by sterol 22-desaturase: 103702545, 103703021.
- Carnosine <=> beta-Alanyl-N(pi)-methyl-L-histidine. S-Adenosyl-L-methionine + Carnosine <=> S-Adenosyl-L-homocysteine + beta-Alanyl-N(pi)-methyl-L-histidine (R02144, EC 2.1.1.22). Catalysed by carnosine N-methyltransferase: 103709836.
- Methylmalonate <=> (R)-Methylmalonyl-CoA. Methylmalonate + CoA + ATP <=> (R)-Methylmalonyl-CoA + AMP + Diphosphate (R03383, EC 6.2.1.-). Catalysed by malonyl-CoA/methylmalonyl-CoA synthetase: 103706846, 103709486.
- Propanoyl-CoA <=> 2-Methylacetoacetyl-CoA. Propanoyl-CoA + Acetyl-CoA <=> CoA + 2-Methylacetoacetyl-CoA (R00927, EC 2.3.1.16). Catalysed by acetyl-CoA acyltransferase 1: 103714894, 103717737, 103717936.
- Propanoyl-CoA <=> Enzyme N6-(S-propyldihydrolipoyl)lysine. Propanoyl-CoA + Enzyme N6-(dihydrolipoyl)lysine <=> CoA + Enzyme N6-(S-propyldihydrolipoyl)lysine (R10998, EC 2.3.1.168). Catalysed by 2-oxoisovalerate dehydrogenase E2 component (dihydrolipoyl transacylase): BCE2.
- L-Glutamate <=> L-Glutamine. L-Glutamine + H2O <=> L-Glutamate + Ammonia (R00256, EC 6.3.5.5). Catalysed by carbamoyl-phosphate synthase large subunit: 103696155, 103719494; carbamoyl-phosphate synthase small subunit: CARA.
- 2-Oxoglutaramate <=> 2-Oxoglutarate. 2-Oxoglutaramate + H2O <=> 2-Oxoglutarate + Ammonia (R00269, EC 3.5.1.3). Catalysed by omega-amidase: 103704883, 103705779, 103712796.
- 2-Oxoglutarate <=> L-Glutamate. 2 L-Glutamate + NAD+ <=> L-Glutamine + 2-Oxoglutarate + NADH + H+ (R00093, EC 1.4.1.14). Catalysed by glutamate synthase (NADH): 103708325, GLT1 (103713334).
- L-Glutamate <=> (S)-1-Pyrroline-5-carboxylate. (S)-1-Pyrroline-5-carboxylate + NAD+ + 2 H2O <=> L-Glutamate + NADH + H+ (R00707, EC 1.2.1.88). Catalysed by 1-pyrroline-5-carboxylate dehydrogenase: ALDH12A1.
- 2-Oxoglutarate <=> L-Glutamate. L-Glutamate + NAD+ + H2O <=> 2-Oxoglutarate + Ammonia + NADH + H+ (R00243, EC 1.4.1.3). Catalysed by glutamate dehydrogenase (NAD(P)+): 103704616, 103710782, 103718373, 103723038.
- Glyoxylate <=> Glycolate. Glycolate + NADP+ <=> Glyoxylate + NADPH + H+ (R00465, EC 1.1.1.79). Catalysed by glyoxylate/hydroxypyruvate reductase: 103697093, 103702799, 103702800; glyoxylate/succinic semialdehyde reductase: 103715594, GLYR2.
- (4R)-4-Hydroxy-2-oxoglutarate <=> L-erythro-4-Hydroxyglutamate. L-erythro-4-Hydroxyglutamate + 2-Oxoglutarate <=> (4R)-4-Hydroxy-2-oxoglutarate + L-Glutamate (R05052, EC 2.6.1.1). Catalysed by aspartate aminotransferase, chloroplastic: 103703655, 103703656; aspartate aminotransferase, cytoplasmic: 103706860; aspartate aminotransferase, mitochondrial: ASP1.
- L-erythro-4-Hydroxyglutamate <=> L-1-Pyrroline-3-hydroxy-5-carboxylate. L-1-Pyrroline-3-hydroxy-5-carboxylate + NAD+ + 2 H2O <=> L-erythro-4-Hydroxyglutamate + NADH + H+ (R04444, EC 1.2.1.88). Catalysed by 1-pyrroline-5-carboxylate dehydrogenase: ALDH12A1.
- L-erythro-4-Hydroxyglutamate <=> L-1-Pyrroline-3-hydroxy-5-carboxylate. L-1-Pyrroline-3-hydroxy-5-carboxylate + NADP+ + 2 H2O <=> L-erythro-4-Hydroxyglutamate + NADPH + H+ (R04445, EC 1.2.1.88). Catalysed by 1-pyrroline-5-carboxylate dehydrogenase: ALDH12A1.
- L-erythro-4-Hydroxyglutamate <=> L-4-Hydroxyglutamate semialdehyde. L-erythro-4-Hydroxyglutamate + NADH + H+ <=> L-4-Hydroxyglutamate semialdehyde + NAD+ + H2O (R05051, EC 1.2.1.88). Catalysed by 1-pyrroline-5-carboxylate dehydrogenase: ALDH12A1.
- L-Serine + Glyoxylate <=> Glycine + Hydroxypyruvate. L-Serine + Pyruvate <=> Hydroxypyruvate + L-Alanine (R00585, EC 2.6.1.51). Catalysed by alanine-glyoxylate transaminase / serine-glyoxylate transaminase / serine-pyruvate transaminase: AGT.
- Pyridoxine <=> Pyridoxine phosphate. ATP + Pyridoxine <=> ADP + Pyridoxine phosphate (R01909, EC 2.7.1.35). Catalysed by pyridoxine kinase: SOS4 (103712918).
- Pyridoxine <=> Pyridoxine phosphate. Pyridoxine + Orthophosphate <=> Pyridoxine phosphate + H2O (R01911, EC 3.1.3.74). Catalysed by pyridoxal phosphate phosphatase PHOSPHO2: 103699233, 103700452, 103711193, 103714219, 103721826.
- Glycine <=> L-Threonine. L-Threonine <=> Glycine + Acetaldehyde (R00751, EC 4.1.2.48). Catalysed by threonine aldolase: 103716065, 103716066.
- Hydrogen cyanide + L-Cysteine <=> 3-Cyano-L-alanine. L-Cysteine + Hydrogen cyanide <=> Hydrogen sulfide + 3-Cyano-L-alanine (R03524, EC 4.4.1.9). Catalysed by L-3-cyanoalanine synthase/ cysteine synthase: CYSC1.
- 3-Cyano-L-alanine <=> L-Aspartate. 3-Cyano-L-alanine + 2 H2O <=> L-Aspartate + Ammonia (R00486, EC 3.5.5.4). Catalysed by beta-cyano-L-alanine hydratase/nitrilase: 103705226.
- Acetate <=> Acetyl adenylate. ATP + Acetate <=> Diphosphate + Acetyl adenylate (R00316, EC 6.2.1.1). Catalysed by acetyl-CoA synthetase: ACS, 103723364; acetate/butyrate---CoA ligase: 103700954, 103704643.
- Acetyl adenylate <=> Acetyl-CoA. Acetyl adenylate + CoA <=> AMP + Acetyl-CoA (R00236, EC 6.2.1.1). Catalysed by acetyl-CoA synthetase: ACS, 103723364; acetate/butyrate---CoA ligase: 103700954, 103704643.
- Acetaldehyde <=> Acetate. Acetaldehyde + NAD+ + H2O <=> Acetate + NADH + H+ (R00710, EC 1.2.1.3). Catalysed by aldehyde dehydrogenase (NAD+): ALDH3H1, 103701633, 103710055, 103710071, ALDH3F1; aldehyde dehydrogenase family 7 member A1: ALDH7B4.
- (R)-Lactate <=> Methylglyoxal. (R)-Lactate <=> Methylglyoxal + H2O (R09796, EC 4.2.1.130). Catalysed by D-lactate dehydratase: DJ1D (103717548).
- Pyruvate <=> (R)-Lactate. (R)-Lactate + 2 Ferricytochrome c <=> Pyruvate + 2 Ferrocytochrome c + 2 H+ (R00197, EC 1.1.2.4). Catalysed by D-lactate dehydrogenase (cytochrome): 103713540, 103722587.
- Acetyl phosphate <=> Acetate. Acetyl phosphate + H2O <=> Acetate + Orthophosphate (R00317, EC 3.6.1.7). Catalysed by acylphosphatase: 103715350.
- Pyruvate <=> Acetyl-CoA. Pyruvate + CoA + NAD+ <=> Acetyl-CoA + CO2 + NADH + H+ (R00209, EC 1.2.1.104). Catalysed by pyruvate dehydrogenase E1 component subunit alpha: 103697388, 103699826, 103710000, 103719035; pyruvate dehydrogenase E1 component subunit beta: 103695744, 103707828, MAB1 (103715316), 103723434; dihydrolipoyl dehydrogenase: 103697276, 103719803, 103720644, MTLPD2; pyruvate dehydrogenase E2 component (dihydrolipoyllysine-residue acetyltransferase): 103701371, LTA3 (103705895), 103713811, LTA2 (103715330), 103715793, 103721803, 120109123.
- Pyruvate <=> (S)-Lactate. (S)-Lactate + NAD+ <=> Pyruvate + NADH + H+ (R00703, EC 1.1.1.27). Catalysed by L-lactate dehydrogenase: 103710743, 103720685.
- Pyruvate <=> L-Cysteine. L-Cysteine + H2O <=> Hydrogen sulfide + Pyruvate + Ammonia (R00782, EC 4.4.1.13, 4.4.1.28). Catalysed by cysteine-S-conjugate beta-lyase: CBL; L-cysteine desulfhydrase: 103695778, 103722110.
- L-Cystine <=> Thiocysteine. L-Cystine + H2O <=> Pyruvate + Ammonia + Thiocysteine (R02408, EC 4.4.1.13). Catalysed by cysteine-S-conjugate beta-lyase: CBL.
- L-Cysteate <=> 3-Sulfopyruvate. L-Cysteate + 2-Oxoglutarate <=> 3-Sulfopyruvate + L-Glutamate (R02433, EC 2.6.1.1). Catalysed by aspartate aminotransferase, chloroplastic: 103703655, 103703656; aspartate aminotransferase, cytoplasmic: 103706860; aspartate aminotransferase, mitochondrial: ASP1.
- Pyruvate <=> Mercaptopyruvate. Mercaptopyruvate + Thioredoxin <=> Hydrogen sulfide + Pyruvate + Thioredoxin disulfide (R03105, EC 2.8.1.2). Catalysed by thiosulfate/3-mercaptopyruvate sulfurtransferase: 103705425, 103719624.
- D-Cysteine <=> Pyruvate. D-Cysteine + H2O <=> Hydrogen sulfide + Ammonia + Pyruvate (R01874, EC 4.4.1.15). Catalysed by D-cysteine desulfhydrase: 103697385, D-CDES (103706771).
- 3-Sulfinylpyruvate <=> 3-Sulfino-L-alanine. 3-Sulfino-L-alanine + 2-Oxoglutarate <=> 3-Sulfinylpyruvate + L-Glutamate (R02619, EC 2.6.1.1). Catalysed by aspartate aminotransferase, chloroplastic: 103703655, 103703656; aspartate aminotransferase, cytoplasmic: 103706860; aspartate aminotransferase, mitochondrial: ASP1.
- L-Cysteine + [Enzyme]-cysteine <=> [Enzyme]-S-sulfanylcysteine. [Enzyme]-cysteine + L-Cysteine <=> [Enzyme]-S-sulfanylcysteine + L-Alanine (R07460, EC 2.8.1.7). Catalysed by cysteine desulfurase: 103697467, 103713660.
- 3-Sulfino-L-alanine <=> Hypotaurine. 3-Sulfino-L-alanine <=> Hypotaurine + CO2 (R02466, EC 4.1.1.15). Catalysed by glutamate decarboxylase: 103706772, 103708620, 103713089.
- Taurine <=> L-Cysteate. L-Cysteate <=> Taurine + CO2 (R01682, EC 4.1.1.15). Catalysed by glutamate decarboxylase: 103706772, 103708620, 103713089.
- Hypotaurine <=> Taurine. Hypotaurine + NADPH + H+ + Oxygen <=> Taurine + NADP+ + H2O (R12959, EC 1.8.1.-). Catalysed by dimethylaniline monooxygenase (N-oxide forming) / hypotaurine monooxygenase: 103701088, 103701162, FMO1 (103714857).
- Mercaptopyruvate <=> L-Cysteine. L-Cysteine + 2-Oxoglutarate <=> Mercaptopyruvate + Glutamate (R00896, EC 2.6.1.1). Catalysed by aspartate aminotransferase, chloroplastic: 103703655, 103703656; aspartate aminotransferase, cytoplasmic: 103706860; aspartate aminotransferase, mitochondrial: ASP1.
- Phosphoenolpyruvate <=> Pyruvate. Nucleoside triphosphate + Pyruvate <=> NDP + Phosphoenolpyruvate (R02320, EC 2.7.1.40). Catalysed by pyruvate kinase: 103696956, 103697737, 103697995, 103701052, 103702963, 103703602, 103704517, PKP3, 103704838, 103705348, 103706194, 103706435, 103708366, 103709122, 103709649, 103714797, 103716164, 103716417, 120104943, 120110286.
- Oxaloacetate <=> L-Aspartate. L-Aspartate + H2O + Oxygen <=> Oxaloacetate + Ammonia + Hydrogen peroxide (R00357, EC 1.4.3.16). Catalysed by L-aspartate oxidase: AO.
- Glyoxylate <=> Glycolate. Glycolate + NAD+ <=> Glyoxylate + NADH + H+ (R00717, EC 1.1.1.29). Catalysed by glycerate dehydrogenase: 103719601, 103721138.
- 2-Oxoglutarate <=> Succinyl-CoA. 2-Oxoglutarate + CoA + NAD+ <=> Succinyl-CoA + CO2 + NADH + H+ (R08549, EC 1.2.1.105). Catalysed by 2-oxoglutarate dehydrogenase E1 component: 103705945, 103710784; dihydrolipoyl dehydrogenase: 103697276, 103719803, 103720644, MTLPD2; 2-oxoglutarate dehydrogenase E2 component (dihydrolipoamide succinyltransferase): 103707830, 103708092, 103715314.
- trans,trans-Farnesyl diphosphate <=> Squalene. 2 trans,trans-Farnesyl diphosphate + NADPH + H+ <=> Squalene + 2 Diphosphate + NADP+ (R06223, EC 2.5.1.21). Catalysed by farnesyl-diphosphate farnesyltransferase: 103711437, 103712070.
- Lanosterol <=> 4,4-Dimethyl-5alpha-cholesta-8,14,24-trien-3beta-ol. Lanosterol + 6 Reduced ferredoxin + 6 H+ + 3 Oxygen <=> 4,4-Dimethyl-5alpha-cholesta-8,14,24-trien-3beta-ol + Formate + 6 Oxidized ferredoxin + 4 H2O (R12323, EC 1.14.15.36). Catalysed by sterol 14alpha-demethylase: 103697889, 103708119.
- Zymosterol <=> 5alpha-Cholesta-7,24-dien-3beta-ol (R04804, EC 5.3.3.5). Catalysed by cholestenol Delta-isomerase: 103698789, 103713270.
- Desmosterol <=> Cholesterol. Cholesterol + NADP+ <=> Desmosterol + H+ + NADPH (R01457, EC 1.3.1.72). Catalysed by Delta24-sterol reductase: 103696177, 103698781, 103712977, 103717097, 120105812.
- 7-Dehydrodesmosterol <=> 7-Dehydrocholesterol. 7-Dehydrodesmosterol + NADPH + H+ <=> 7-Dehydrocholesterol + NADP+ (R07507, EC 1.3.1.72). Catalysed by Delta24-sterol reductase: 103696177, 103698781, 103712977, 103717097, 120105812.
- Lathosterol <=> 5alpha-Cholesta-7,24-dien-3beta-ol. Lathosterol + NADP+ <=> 5alpha-Cholesta-7,24-dien-3beta-ol + NADPH + H+ (R05703, EC 1.3.1.72). Catalysed by Delta24-sterol reductase: 103696177, 103698781, 103712977, 103717097, 120105812.
- 2-Methylpropanoyl-CoA <=> 2-Methylprop-2-enoyl-CoA. 2-Methylpropanoyl-CoA + Acceptor <=> 2-Methylprop-2-enoyl-CoA + Reduced acceptor (R02661, EC 1.3.8.7). Catalysed by acyl-CoA dehydrogenase: 103711411, IBR3.
- 2-Methylprop-2-enoyl-CoA <=> (S)-3-Hydroxyisobutyryl-CoA. 2-Methylprop-2-enoyl-CoA + H2O <=> (S)-3-Hydroxyisobutyryl-CoA (R04224, EC 4.2.1.17). Catalysed by enoyl-CoA hydratase: 103701002, ECHIA.
- (S)-3-Hydroxyisobutyryl-CoA <=> (S)-3-Hydroxyisobutyrate. (S)-3-Hydroxyisobutyryl-CoA + H2O <=> CoA + (S)-3-Hydroxyisobutyrate (R05064, EC 3.1.2.4). Catalysed by 3-hydroxyisobutyryl-CoA hydrolase: CHY1, 103712166, 103713223, 103720861.
- (S)-3-Hydroxyisobutyrate <=> (S)-Methylmalonate semialdehyde. (S)-3-Hydroxyisobutyrate + NAD+ <=> (S)-Methylmalonate semialdehyde + NADH + H+ (R05066, EC 1.1.1.31). Catalysed by 3-hydroxyisobutyrate dehydrogenase: 103713230, 103721886; 3-hydroxyisobutyrate/3-hydroxypropionate dehydrogenase: 103713826.
- (S)-Methylmalonate semialdehyde <=> Propanoyl-CoA. (S)-Methylmalonate semialdehyde + CoA + NAD+ <=> Propanoyl-CoA + CO2 + NADH + H+ (R00935, EC 1.2.1.27). Catalysed by malonate-semialdehyde dehydrogenase (acetylating) / methylmalonate-semialdehyde dehydrogenase: ALDH6B2.
- (S)-Methylmalonate semialdehyde <=> Methylmalonate. (S)-Methylmalonate semialdehyde + NAD+ + H2O <=> Methylmalonate + NADH + H+ (R03869, EC 1.2.1.3). Catalysed by aldehyde dehydrogenase (NAD+): ALDH3H1, 103701633, 103710055, 103710071, ALDH3F1; aldehyde dehydrogenase family 7 member A1: ALDH7B4.
- 2-Methylpropanoyl-CoA <=> [Dihydrolipoyllysine-residue (2-methylpropanoyl)transferase] S-(2-methylpropanoyl)dihydrolipoyllysine. 2-Methylpropanoyl-CoA + Enzyme N6-(dihydrolipoyl)lysine <=> CoA + [Dihydrolipoyllysine-residue (2-methylpropanoyl)transferase] S-(2-methylpropanoyl)dihydrolipoyllysine (R02662, EC 2.3.1.168). Catalysed by 2-oxoisovalerate dehydrogenase E2 component (dihydrolipoyl transacylase): BCE2.
- (9Z,12Z,15Z)-Octadecatrienoic acid <=> Phosphatidylcholine. Phosphatidylcholine + H2O <=> 1-Acyl-sn-glycero-3-phosphocholine + (9Z,12Z,15Z)-Octadecatrienoic acid (R07859, EC 3.1.1.4). Catalysed by secretory phospholipase A2: 103701853, 103721392; TAG lipase / steryl ester hydrolase / phospholipase A2 / LPA acyltransferase: 103714690, 103720714.
- Phosphatidylcholine <=> Phosphatidate. Phosphatidylcholine + H2O <=> Phosphatidate + Choline (R01310, EC 3.1.4.4). Catalysed by phospholipase D1/2: 103695995, 103696618, 103697701, 103703829, PLDALPHA2 (103708746), 103711421, 103716603, 103718527, 103718919, PLDEPSILON (103720595), 103721757, 103721758, 103722834, 120105772; phospholipase D3/4: 103696591.
- (9Z,12Z,15Z)-Octadecatrienoic acid <=> Phosphatidylcholine. Phosphatidylcholine + H2O <=> 2-Acyl-sn-glycero-3-phosphocholine + (9Z,12Z,15Z)-Octadecatrienoic acid (R07860, EC 3.1.1.32). Catalysed by phospholipase A1: 103715822, 103718278; phospholipase A1: 103714428, 103715647, LCAT3 (103716227).
- Phenylpyruvate <=> 2-Hydroxyphenylacetate. Phenylpyruvate + Oxygen <=> 2-Hydroxyphenylacetate + CO2 (R01372, EC 1.13.11.27). Catalysed by 4-hydroxyphenylpyruvate dioxygenase: PDS1.
- Phenylpyruvate <=> 2-Hydroxy-3-phenylpropenoate (R01378, EC 5.3.2.1). Catalysed by phenylpyruvate tautomerase: 103696432, 103717501, 103722612.
- 2-Phenylacetamide <=> Phenylacetic acid. 2-Phenylacetamide + H2O <=> Phenylacetic acid + Ammonia (R02540, EC 3.5.1.4). Catalysed by amidase: 103703996, AMI1 (103724247), 120107536.
- 3-Fumarylpyruvate <=> Fumarate + Pyruvate. 3-Fumarylpyruvate + H2O <=> Fumarate + Pyruvate (R01085, EC 3.7.1.5). Catalysed by acylpyruvate hydrolase: 103721684, 120103806.
- L-Phenylalanine <=> Phenethylamine. L-Phenylalanine <=> Phenethylamine + CO2 (R00699, EC 4.1.1.28). Catalysed by aromatic-L-amino-acid/L-tryptophan decarboxylase: 103709887, AAS, 103723655.
- L-Tyrosine + 3,4-Dihydroxy-L-phenylalanine <=> Dopaquinone. 3,4-Dihydroxy-L-phenylalanine + L-Tyrosine + Oxygen <=> Dopaquinone + 3,4-Dihydroxy-L-phenylalanine + H2O (R02078, EC 1.10.3.1). Catalysed by polyphenol oxidase: 103698020, 103699052, 103703733, 103715357, 103721490, 103721493, 120109336.
- 3-(4-Hydroxyphenyl)pyruvate <=> 2-Hydroxy-3-(4-hydroxyphenyl)propenoate (R03342, EC 5.3.2.1). Catalysed by phenylpyruvate tautomerase: 103696432, 103717501, 103722612.
- Mandelonitrile <=> Hydrogen cyanide. Mandelonitrile <=> Hydrogen cyanide + Benzaldehyde (R01767, EC 4.1.2.10). Catalysed by (R)-mandelonitrile lyase: 103715972.
- Mandelonitrile <=> Prunasin. Prunasin + H2O <=> Mandelonitrile + D-Glucose (R02558, EC 3.2.1.21). Catalysed by beta-glucosidase: 103695787, 103695791, 103714455; beta-glucosidase: 103697810, 103704056, 103708257, 103708265, 113462764; beta-glucosidase: 103709312, 103715438, 103721564, 103722979, 120111507, 120111769.
- Prunasin <=> Amygdalin. Prunasin + D-Glucose <=> Amygdalin + H2O (R02985, EC 3.2.1.21). Catalysed by beta-glucosidase: 103695787, 103695791, 103714455; beta-glucosidase: 103697810, 103704056, 103708257, 103708265, 113462764; beta-glucosidase: 103709312, 103715438, 103721564, 103722979, 120111507, 120111769.
- Caffeate <=> Caffeoyl-CoA. ATP + Caffeate + CoA <=> AMP + Diphosphate + Caffeoyl-CoA (R01943, EC 6.2.1.12). Catalysed by 4-coumarate--CoA ligase: 103701563, 103705686, 103707092, 103708041, 103717120, 103718393, 103719869, 103720770, ACOS5.
- Caffeoyl-CoA <=> Eriodictyol chalcone. Caffeoyl-CoA + 3 Malonyl-CoA <=> Eriodictyol chalcone + 4 CoA + 3 CO2 (R07988, EC 2.3.1.74). Catalysed by chalcone synthase: 103698502, 103700702, 103712379, 103720326, 103720740, 103720741, 103723569, 120105391, 120111374, 120111375, 120111376, 120111590, 120111592, 120111595, 120111596.
- Eriodictyol <=> Taxifolin. Eriodictyol + 2-Oxoglutarate + Oxygen <=> Taxifolin + Succinate + CO2 (R03640, EC 1.14.11.9). Catalysed by naringenin 3-dioxygenase: 103697163, 103708217, 120108474.
- Taxifolin <=> Quercetin. Taxifolin + 2-Oxoglutarate + Oxygen <=> Quercetin + Succinate + CO2 + H2O (R02160, EC 1.14.20.6). Catalysed by flavonol synthase: FLS1 (103712517).
- Isoquercitrin <=> Rutin. Isoquercitrin + UDP-L-rhamnose <=> Rutin + UDP (R04900, EC 2.4.1.159). Catalysed by flavonol-3-O-glucoside L-rhamnosyltransferase: 103698348.
- Quercetin <=> Isoquercitrin. Isoquercitrin + H2O <=> Quercetin + beta-D-Glucose (R13065, EC 3.2.1.21). Catalysed by beta-glucosidase: 103697810, 103704056, 103708257, 103708265, 113462764; beta-glucosidase: 103709312, 103715438, 103721564, 103722979, 120111507, 120111769.
- Taxifolin <=> Dihydrokaempferol. Dihydrokaempferol + [Reduced NADPH---hemoprotein reductase] + Oxygen <=> Taxifolin + [Oxidized NADPH---hemoprotein reductase] + H2O (R03124, EC 1.14.14.82). Catalysed by flavonoid 3'-monooxygenase: 103708250, 103710250.
- Dihydrokaempferol <=> cis-3,4-Leucopelargonidin. cis-3,4-Leucopelargonidin + 2-Oxoglutarate + Oxygen <=> Dihydrokaempferol + Succinate + CO2 + H2O (R06540, EC 1.14.20.4). Catalysed by anthocyanidin synthase: 103696959, 103702795.
- Caffeate <=> Ferulate. S-Adenosyl-L-methionine + Caffeate <=> S-Adenosyl-L-homocysteine + Ferulate (R03366, EC 2.1.1.68). Catalysed by caffeic acid 3-O-methyltransferase / acetylserotonin O-methyltransferase / flavone 3'-O-methyltransferase: 103696092, OMT1, 103716997.
- Ferulate <=> Feruloyl-CoA. ATP + Ferulate + CoA <=> AMP + Diphosphate + Feruloyl-CoA (R02194, EC 6.2.1.12). Catalysed by 4-coumarate--CoA ligase: 103701563, 103705686, 103707092, 103708041, 103717120, 103718393, 103719869, 103720770, ACOS5.
- 5-Hydroxyferuloyl-CoA <=> 5-Hydroxyconiferaldehyde. 5-Hydroxyferuloyl-CoA + NADPH + H+ <=> 5-Hydroxyconiferaldehyde + CoA + NADP+ (R06569, EC 1.2.1.44). Catalysed by cinnamoyl-CoA reductase: 103702969, 103710428, 103714248, 120107841.
- 5-Hydroxyferuloyl-CoA <=> Sinapoyl-CoA. 5-Hydroxyferuloyl-CoA + S-Adenosyl-L-methionine <=> Sinapoyl-CoA + S-Adenosyl-L-homocysteine (R06578, EC 2.1.1.104). Catalysed by caffeoyl-CoA O-methyltransferase: 103701551, 103701552, 103710057, 103713767, 103722553, 120107377, 120107378, 120113086.
- Sinapoyl-CoA <=> Sinapoyl aldehyde. Sinapoyl aldehyde + CoA + NADP+ <=> Sinapoyl-CoA + NADPH + H+ (R02220, EC 1.2.1.44). Catalysed by cinnamoyl-CoA reductase: 103702969, 103710428, 103714248, 120107841.
- Ferulate <=> 5-Hydroxyferulic acid. Ferulate + NADPH + H+ + Oxygen <=> 5-Hydroxyferulic acid + NADP+ + H2O (R07440, EC 1.14.13.-). Catalysed by ferulate-5-hydroxylase: 103708486, 103712196.
- 5-Hydroxyferulic acid <=> Sinapate. S-Adenosyl-L-methionine + 5-Hydroxyferulic acid <=> S-Adenosyl-L-homocysteine + Sinapate (R02379, EC 2.1.1.68). Catalysed by caffeic acid 3-O-methyltransferase / acetylserotonin O-methyltransferase / flavone 3'-O-methyltransferase: 103696092, OMT1, 103716997.
- Sinapate <=> Sinapoyl-CoA. ATP + Sinapate + CoA <=> AMP + Diphosphate + Sinapoyl-CoA (R02221, EC 6.2.1.12). Catalysed by 4-coumarate--CoA ligase: 103701563, 103705686, 103707092, 103708041, 103717120, 103718393, 103719869, 103720770, ACOS5.
- 5-Hydroxyferulic acid <=> 5-Hydroxyferuloyl-CoA. 5-Hydroxyferulic acid + CoA + ATP <=> 5-Hydroxyferuloyl-CoA + AMP + Diphosphate (R06583, EC 6.2.1.12). Catalysed by 4-coumarate--CoA ligase: 103701563, 103705686, 103707092, 103708041, 103717120, 103718393, 103719869, 103720770, ACOS5.
- 4-Coumaryl alcohol <=> p-Hydroxyphenyl lignin (R04007, EC 1.11.1.7). Catalysed by peroxidase: 103696304, 103696429, 103696561, 103696562, 103697664, 103698472, PRXR1 (103699273), 103699953, 103700333, 103700349, 103700907, 103701038, 103701041, 103701238, 103701240, 103702100, 103702101, 103702102, 103702103, 103702105, 103703483, 103703530, RHS18 (103703609), 103703770, 103704375, 103704847, 103705279, 103705665, 103705795, 103705798, 103706095, 103706116, 103707341, 103707344, 103707409, 103707849, 103708927, 103709214, 103709357, 103709710, 103709772, 103709852, 103710018, 103710758, 103711512, 103713077, 103713542, 103713710, 103715351, 103715379, 103715656, 103717677, 103717698, 103717699, 103718596, 103718926, 103719518, 103720374, 103720376, 103720378, 103720392, 103721424, 103721590, 103721948, 103722684, 103722765, 108511375, 113463425, 120103727, 120106224, 120107665, 120107746, 120109064, 120109169, 120112325; peroxiredoxin 6: 103701040, 103719241.
- 5-O-Caffeoylshikimic acid <=> Caffeate. 5-O-Caffeoylshikimic acid + H2O <=> Caffeate + Shikimate (R10701, EC 3.1.1.-). Catalysed by caffeoylshikimate esterase: 103696446, 103702812, 103702813, 103703617, 103704079, 103708836, 103712899, 103717080, 103717081, 120110212, 120112047.
- Coniferyl alcohol <=> Guaiacyl lignin (R02596, EC 1.11.1.7). Catalysed by peroxidase: 103696304, 103696429, 103696561, 103696562, 103697664, 103698472, PRXR1, 103699953, 103700333, 103700349, 103700907, 103701038, 103701041, 103701238, 103701240, 103702100, 103702101, 103702102, 103702103, 103702105, 103703483, 103703530, RHS18, 103703770, 103704375, 103704847, 103705279, 103705665, 103705795, 103705798, 103706095, 103706116, 103707341, 103707344, 103707409, 103707849, 103708927, 103709214, 103709357, 103709710, 103709772, 103709852, 103710018, 103710758, 103711512, 103713077, 103713542, 103713710, 103715351, 103715379, 103715656, 103717677, 103717698, 103717699, 103718596, 103718926, 103719518, 103720374, 103720376, 103720378, 103720392, 103721424, 103721590, 103721948, 103722684, 103722765, 108511375, 113463425, 120103727, 120106224, 120107665, 120107746, 120109064, 120109169, 120112325; peroxiredoxin 6: 103701040, 103719241.
- Sinapyl alcohol <=> Syringyl lignin (R03919, EC 1.11.1.7). Catalysed by peroxidase: 103696304, 103696429, 103696561, 103696562, 103697664, 103698472, PRXR1, 103699953, 103700333, 103700349, 103700907, 103701038, 103701041, 103701238, 103701240, 103702100, 103702101, 103702102, 103702103, 103702105, 103703483, 103703530, RHS18, 103703770, 103704375, 103704847, 103705279, 103705665, 103705795, 103705798, 103706095, 103706116, 103707341, 103707344, 103707409, 103707849, 103708927, 103709214, 103709357, 103709710, 103709772, 103709852, 103710018, 103710758, 103711512, 103713077, 103713542, 103713710, 103715351, 103715379, 103715656, 103717677, 103717698, 103717699, 103718596, 103718926, 103719518, 103720374, 103720376, 103720378, 103720392, 103721424, 103721590, 103721948, 103722684, 103722765, 108511375, 113463425, 120103727, 120106224, 120107665, 120107746, 120109064, 120109169, 120112325; peroxiredoxin 6: 103701040, 103719241.
- 2,3-Bisphospho-D-glycerate <=> 2-Phospho-D-glycerate. 2,3-Bisphospho-D-glycerate + H2O <=> 2-Phospho-D-glycerate + Orthophosphate (R09532, EC 3.1.3.80). Catalysed by multiple inositol-polyphosphate phosphatase / 2,3-bisphosphoglycerate 3-phosphatase: 103708852.
- D-Fructose 6-phosphate <=> D-Fructose 1,6-bisphosphate. Diphosphate + D-Fructose 6-phosphate <=> Orthophosphate + D-Fructose 1,6-bisphosphate (R00764, EC 2.7.1.90). Catalysed by diphosphate-dependent phosphofructokinase: 103695832, 103706371, 103711718, 103716078, 103718504.
- D-Ribulose 5-phosphate <=> D-Ribulose. ATP + D-Ribulose <=> ADP + D-Ribulose 5-phosphate (R01526, EC 2.7.1.47). Catalysed by D-ribulokinase: 103707093; D-ribulokinase: XK-1 (103722188).
- GTP <=> GMP. GTP + H2O <=> GMP + Diphosphate (R00426, EC 3.6.1.9). Catalysed by ectonucleotide pyrophosphatase/phosphodiesterase family member 1/3: 103709625.
- GMP <=> GDP. GDP + H2O <=> GMP + Orthophosphate (R00328, EC 3.6.1.5). Catalysed by apyrase: 103709080, 103716401, 103718805; apyrase: 103702194, 103709110, 103709688.
- GDP <=> GTP. GTP + H2O <=> GDP + Orthophosphate (R00335, EC 3.6.1.5). Catalysed by apyrase: 103709080, 103716401, 103718805; apyrase: 103702194, 103709110, 103709688.
- GTP <=> Guanosine 3'-diphosphate 5'-triphosphate. ATP + GTP <=> AMP + Guanosine 3'-diphosphate 5'-triphosphate (R00429, EC 2.7.6.5). Catalysed by GTP pyrophosphokinase: 103703287, 103703636, 103704923, 103705080, 103707264, CRSH (103707682), 120112009.
- GDP <=> GTP. GTP + Pyruvate <=> GDP + Phosphoenolpyruvate (R00430, EC 2.7.1.40). Catalysed by pyruvate kinase: 103696956, 103697737, 103697995, 103701052, 103702963, 103703602, 103704517, PKP3, 103704838, 103705348, 103706194, 103706435, 103708366, 103709122, 103709649, 103714797, 103716164, 103716417, 120104943, 120110286.
- GTP <=> 3',5'-Cyclic GMP. GTP <=> 3',5'-Cyclic GMP + Diphosphate (R00434, EC 4.6.1.2). Catalysed by phytosulfokine receptor 1: 103717473, 103721165, 120107165; leucine-rich repeat receptor-like protein kinase PEPR: PEPR1 (103720432), 120108963.
- Guanine <=> GMP. GMP + Diphosphate <=> Guanine + 5-Phospho-alpha-D-ribose 1-diphosphate (R01229, EC 2.4.2.8). Catalysed by hypoxanthine phosphoribosyltransferase: 103705515, HGPT (103709766).

This pathway is Metabolic pathways - Phoenix dactylifera (date palm).
KEGG pathway pda01100
